A KEGG organism pathway
Organism: Mycoplasma capricolum subsp. capricolum ATCC 27343 (Prokaryotes > Bacteria > Mycoplasmatota > Mycoplasma)
The steps and any description are KEGG's general ones. This genome's genes are matched to them by orthology.

[Reaction sequence 1 (genes listed for only part of it)]
Step 1: alpha-D-Glucose => alpha-D-Glucose 6-phosphate. Reaction R01786 or R02189. No gene is listed for this step.
Step 2: alpha-D-Glucose 6-phosphate => D-Glucose 1-phosphate. D-Glucose 1-phosphate <=> alpha-D-Glucose 6-phosphate (R00959, EC 5.4.2.2). Catalysed by phosphoglucomutase: MCAP_0756.
Step 3: D-Glucose 1-phosphate => UDP-glucose. UTP + D-Glucose 1-phosphate <=> Diphosphate + UDP-glucose (R00289, EC 2.7.7.9). Catalysed by UTP--glucose-1-phosphate uridylyltransferase: MCAP_0064.

[Further reactions]
  D-Fructose 6-phosphate <=> D-Mannose 6-phosphate. D-Mannose 6-phosphate <=> D-Fructose 6-phosphate (R00772, EC 5.3.1.8). Catalysed by mannose-6-phosphate isomerase: pmi (MCAP_0475).
  alpha-D-Glucose 6-phosphate <=> D-Fructose 6-phosphate (R13199, EC 5.3.1.9). Catalysed by glucose-6-phosphate isomerase: pgi (MCAP_0465).

This pathway is Biosynthesis of nucleotide sugars - Mycoplasma capricolum subsp. capricolum ATCC 27343.
KEGG pathway mcp01250
Class: Pathway map
